Glutamate metabolism in Klebsiella pneumoniae VAKPC276
Subsystem of AGORA2 Klebsiella pneumoniae VAKPC276, a genome-scale metabolic model of Klebsiella pneumoniae VAKPC276, version 2.01. It holds 12 reactions and 20 genes.
Reactions are grouped by the subsystem they have in other AGORA2 strains.

1. D-Glutamate hydro-lyase (cyclizing)
   D-Glutamate <=> 5-Oxo-D-proline + Water  (cytoplasm)
   Genes: HK39_RS20615

2. glutamate racemase, EC 5.1.1.3
   D-Glutamate <=> L-glutamate  (cytoplasm)
   Genes: HK39_RS20385 or WP_002883026.1 or WP_002883394.1 or HK39_RS06795
   MetaNetX MNXR31606

3. ATP:L-glutamate 1-phosphotransferase
   ATP + L-glutamate + proton <=> ADP + L-Glutamyl 1-phosphate  (cytoplasm)
   Genes: WP_002916508.1 or HK39_RS09965

4. Glutamine Synthetase, EC 6.3.1.2
   ATP + L-glutamate + Ammonium => ADP + L-glutamine + proton + hydrogenphosphate  (cytoplasm)
   Genes: WP_002882753.1 or HK39_RS19990
   Rhea 16172; KEGG R00253; MetaNetX MNXR100024

5. glutaminase, EC 1.4.1.13, 1.4.7.1, 3.5.1.2, 3.5.1.38, 4.3.3.6, 6.3.4.2, 6.3.5.2, 6.3.5.4, 6.3.5.5
   L-glutamine + Water => L-glutamate + Ammonium  (cytoplasm)
   Genes: WP_002904596.1 or HK39_RS00075
   Rhea 15892; KEGG R00256; MetaNetX MNXR100030

6. Glutamate Decarboxylase, EC 4.1.1.15
   L-glutamate + proton => 4-Aminobutanoate + Carbon dioxide  (cytoplasm)
   Genes: WP_002916576.1
   Rhea 17788; KEGG R00261; MetaNetX MNXR95942

7. 4-aminobutyrate transaminase, EC 2.6.1.19
   4-Aminobutanoate + 2-Oxoglutarate => L-glutamate + Succinic semialdehyde  (cytoplasm)
   Genes: HK39_RS20715 or HK39_RS16090

8. glutamate dehydrogenase (NAD), EC 1.4.1.4
   L-glutamate + Water + Nicotinamide adenine dinucleotide => 2-Oxoglutarate + proton + Nicotinamide adenine dinucleotide - reduced + Ammonium  (cytoplasm)
   Genes: HK39_RS03415
   MetaNetX MNXR82979

9. glutamate dehydrogenase (NADP), EC 1.4.1.4
   L-glutamate + Water + Nicotinamide adenine dinucleotide phosphate <=> 2-Oxoglutarate + proton + Nicotinamide adenine dinucleotide phosphate - reduced + Ammonium  (cytoplasm)
   Genes: HK39_RS25880 or HK39_RS03415
   MetaNetX MNXR82980

10. L-Glutamate:NADP+ oxidoreductase (transaminating), EC 1.4.1.13
   2 L-glutamate + Nicotinamide adenine dinucleotide phosphate <=> 2-Oxoglutarate + L-glutamine + proton + Nicotinamide adenine dinucleotide phosphate - reduced  (cytoplasm)
   Genes: HK39_RS13305 and (HK39_RS01440 or HK39_RS13310)
   MetaNetX MNXR31609

11. 1-pyrroline-5-carboxylate dehydrogenase, EC 1.5.1.12
   1-Pyrroline-5-carboxylate + 2 Water + Nicotinamide adenine dinucleotide => L-glutamate + proton + Nicotinamide adenine dinucleotide - reduced  (cytoplasm)
   Genes: HK39_RS12825
   MetaNetX MNXR69619

12. 1-pyrroline-5-carboxylate dehydrogenase, EC 1.5.1.12
   L-Glutamate 5-semialdehyde + Water + Nicotinamide adenine dinucleotide => L-glutamate + 2 proton + Nicotinamide adenine dinucleotide - reduced  (cytoplasm)
   Genes: HK39_RS12825
   MetaNetX MNXR32297

Genes: HK39_RS20715, HK39_RS16090, WP_002916508.1, HK39_RS09965, WP_002882753.1, HK39_RS19990, WP_002916576.1, HK39_RS03415, HK39_RS25880, HK39_RS20615, WP_002904596.1, HK39_RS00075, HK39_RS13305, HK39_RS01440, HK39_RS13310, HK39_RS20385, WP_002883026.1, WP_002883394.1, HK39_RS06795, HK39_RS12825